modelPP_Humantransferin (edkerk/pcSecYeastSpecies): Reactions with no subsystem (part 102 of 128)
Organism: Komagataella phaffii GS115
18083 reactions and 849 genes.

15868. r_PAS_chr3_0604_peptide_translation
   1370 H2O + 685 ATP + 685 GTP + 12 L-Tyrosyl-tRNA(Tyr) + 19 L-Alanyl-tRNA(Ala) + 10 L-Arginyl-tRNA(Arg) + 20 L-Asparaginyl-tRNA(Asn) + 6 L-Cysteinyl-tRNA(Cys) + 14 L-Glutaminyl-tRNA(Gln) + 23 Glycyl-tRNA(Gly) + 6 L-Histidyl-tRNA(His) + 29 L-Isoleucyl-tRNA(Ile) + 32 L-Leucyl-tRNA(Leu) + 17 L-Lysine-tRNA (Lys) + 4 L-Methionyl-tRNA (Met) + 8 L-Phenylalanyl-tRNA(Phe) + 14 L-Prolyl-tRNA(Pro) + 32 L-Seryl-tRNA(Ser) + 21 L-Threonyl-tRNA(Thr) + 2 L-Tryptophanyl-tRNA(Trp) + 29 L-Valyl-tRNA(Val) + 16 L-Aspartyl-tRNA(Asp) + 28 L-Glutamyl-tRNA(Glu) → 1370 H+ + 1370 Phosphate + 685 ADP + 685 GDP + 12 tRNA(Tyr) + 19 tRNA(Ala) + 10 tRNA(Arg) + 20 tRNA(Asn) + 6 tRNA(Cys) + 14 tRNA(Gln) + 23 tRNA(Gly) + 6 tRNA(His) + 29 tRNA(Ile) + 32 tRNA(Leu) + 17 tRNA(Lys) + 4 tRNA(Met) + 8 tRNA(Phe) + 14 tRNA(Pro) + 32 tRNA(Ser) + 21 tRNA(Thr) + 2 tRNA(Trp) + 29 tRNA(Val) + 16 tRNA(Asp) + 28 tRNA (Glu) + PAS_chr3_0604_peptide  (cytoplasm)

15869. r_PAS_chr3_0606_peptide_translation
   8470 H2O + 4235 ATP + 4235 GTP + 67 L-Tyrosyl-tRNA(Tyr) + 93 L-Alanyl-tRNA(Ala) + 89 L-Arginyl-tRNA(Arg) + 120 L-Asparaginyl-tRNA(Asn) + 31 L-Cysteinyl-tRNA(Cys) + 72 L-Glutaminyl-tRNA(Gln) + 88 Glycyl-tRNA(Gly) + 51 L-Histidyl-tRNA(His) + 162 L-Isoleucyl-tRNA(Ile) + 260 L-Leucyl-tRNA(Leu) + 137 L-Lysine-tRNA (Lys) + 39 L-Methionyl-tRNA (Met) + 128 L-Phenylalanyl-tRNA(Phe) + 69 L-Prolyl-tRNA(Pro) + 198 L-Seryl-tRNA(Ser) + 121 L-Threonyl-tRNA(Thr) + 24 L-Tryptophanyl-tRNA(Trp) + 104 L-Valyl-tRNA(Val) + 138 L-Aspartyl-tRNA(Asp) + 126 L-Glutamyl-tRNA(Glu) → 8470 H+ + 8470 Phosphate + 4235 ADP + 4235 GDP + 67 tRNA(Tyr) + 93 tRNA(Ala) + 89 tRNA(Arg) + 120 tRNA(Asn) + 31 tRNA(Cys) + 72 tRNA(Gln) + 88 tRNA(Gly) + 51 tRNA(His) + 162 tRNA(Ile) + 260 tRNA(Leu) + 137 tRNA(Lys) + 39 tRNA(Met) + 128 tRNA(Phe) + 69 tRNA(Pro) + 198 tRNA(Ser) + 121 tRNA(Thr) + 24 tRNA(Trp) + 104 tRNA(Val) + 138 tRNA(Asp) + 126 tRNA (Glu) + PAS_chr3_0606_peptide  (cytoplasm)

15870. r_PAS_chr3_0615_peptide_translation
   614 H2O + 307 ATP + 307 GTP + 6 L-Tyrosyl-tRNA(Tyr) + 12 L-Alanyl-tRNA(Ala) + 11 L-Arginyl-tRNA(Arg) + 6 L-Asparaginyl-tRNA(Asn) + 8 L-Glutaminyl-tRNA(Gln) + 7 Glycyl-tRNA(Gly) + L-Histidyl-tRNA(His) + 10 L-Isoleucyl-tRNA(Ile) + 12 L-Leucyl-tRNA(Leu) + 13 L-Lysine-tRNA (Lys) + 3 L-Methionyl-tRNA (Met) + 6 L-Phenylalanyl-tRNA(Phe) + 7 L-Prolyl-tRNA(Pro) + 13 L-Seryl-tRNA(Ser) + 10 L-Threonyl-tRNA(Thr) + 6 L-Tryptophanyl-tRNA(Trp) + 6 L-Valyl-tRNA(Val) + 6 L-Aspartyl-tRNA(Asp) + 10 L-Glutamyl-tRNA(Glu) → 614 H+ + 614 Phosphate + 307 ADP + 307 GDP + 6 tRNA(Tyr) + 12 tRNA(Ala) + 11 tRNA(Arg) + 6 tRNA(Asn) + 8 tRNA(Gln) + 7 tRNA(Gly) + tRNA(His) + 10 tRNA(Ile) + 12 tRNA(Leu) + 13 tRNA(Lys) + 3 tRNA(Met) + 6 tRNA(Phe) + 7 tRNA(Pro) + 13 tRNA(Ser) + 10 tRNA(Thr) + 6 tRNA(Trp) + 6 tRNA(Val) + 6 tRNA(Asp) + 10 tRNA (Glu) + PAS_chr3_0615_peptide  (cytoplasm)

15871. r_PAS_chr3_0619_peptide_translation
   850 H2O + 425 ATP + 425 GTP + 15 L-Tyrosyl-tRNA(Tyr) + 18 L-Alanyl-tRNA(Ala) + 18 L-Arginyl-tRNA(Arg) + 4 L-Asparaginyl-tRNA(Asn) + 10 L-Cysteinyl-tRNA(Cys) + 8 L-Glutaminyl-tRNA(Gln) + 10 Glycyl-tRNA(Gly) + L-Histidyl-tRNA(His) + 16 L-Isoleucyl-tRNA(Ile) + 16 L-Leucyl-tRNA(Leu) + 12 L-Lysine-tRNA (Lys) + 4 L-Methionyl-tRNA (Met) + 6 L-Phenylalanyl-tRNA(Phe) + 14 L-Prolyl-tRNA(Pro) + 10 L-Seryl-tRNA(Ser) + 15 L-Threonyl-tRNA(Thr) + 2 L-Tryptophanyl-tRNA(Trp) + 6 L-Valyl-tRNA(Val) + 8 L-Aspartyl-tRNA(Asp) + 19 L-Glutamyl-tRNA(Glu) → 850 H+ + 850 Phosphate + 425 ADP + 425 GDP + 15 tRNA(Tyr) + 18 tRNA(Ala) + 18 tRNA(Arg) + 4 tRNA(Asn) + 10 tRNA(Cys) + 8 tRNA(Gln) + 10 tRNA(Gly) + tRNA(His) + 16 tRNA(Ile) + 16 tRNA(Leu) + 12 tRNA(Lys) + 4 tRNA(Met) + 6 tRNA(Phe) + 14 tRNA(Pro) + 10 tRNA(Ser) + 15 tRNA(Thr) + 2 tRNA(Trp) + 6 tRNA(Val) + 8 tRNA(Asp) + 19 tRNA (Glu) + PAS_chr3_0619_peptide  (cytoplasm)

15872. r_PAS_chr3_0620_peptide_translation
   1510 H2O + 755 ATP + 755 GTP + 15 L-Tyrosyl-tRNA(Tyr) + 20 L-Alanyl-tRNA(Ala) + 12 L-Arginyl-tRNA(Arg) + 23 L-Asparaginyl-tRNA(Asn) + 16 L-Glutaminyl-tRNA(Gln) + 19 Glycyl-tRNA(Gly) + 6 L-Histidyl-tRNA(His) + 32 L-Isoleucyl-tRNA(Ile) + 39 L-Leucyl-tRNA(Leu) + 31 L-Lysine-tRNA (Lys) + 6 L-Methionyl-tRNA (Met) + 18 L-Phenylalanyl-tRNA(Phe) + 17 L-Prolyl-tRNA(Pro) + 27 L-Seryl-tRNA(Ser) + 19 L-Threonyl-tRNA(Thr) + 8 L-Tryptophanyl-tRNA(Trp) + 22 L-Valyl-tRNA(Val) + 24 L-Aspartyl-tRNA(Asp) + 23 L-Glutamyl-tRNA(Glu) → 1510 H+ + 1510 Phosphate + 755 ADP + 755 GDP + 15 tRNA(Tyr) + 20 tRNA(Ala) + 12 tRNA(Arg) + 23 tRNA(Asn) + 16 tRNA(Gln) + 19 tRNA(Gly) + 6 tRNA(His) + 32 tRNA(Ile) + 39 tRNA(Leu) + 31 tRNA(Lys) + 6 tRNA(Met) + 18 tRNA(Phe) + 17 tRNA(Pro) + 27 tRNA(Ser) + 19 tRNA(Thr) + 8 tRNA(Trp) + 22 tRNA(Val) + 24 tRNA(Asp) + 23 tRNA (Glu) + PAS_chr3_0620_peptide  (cytoplasm)

15873. r_PAS_chr3_0623_peptide_translation
   1374 H2O + 687 ATP + 687 GTP + 6 L-Tyrosyl-tRNA(Tyr) + 31 L-Alanyl-tRNA(Ala) + 14 L-Arginyl-tRNA(Arg) + 11 L-Asparaginyl-tRNA(Asn) + 3 L-Cysteinyl-tRNA(Cys) + 18 L-Glutaminyl-tRNA(Gln) + 18 Glycyl-tRNA(Gly) + 8 L-Histidyl-tRNA(His) + 27 L-Isoleucyl-tRNA(Ile) + 30 L-Leucyl-tRNA(Leu) + 22 L-Lysine-tRNA (Lys) + 8 L-Methionyl-tRNA (Met) + 18 L-Phenylalanyl-tRNA(Phe) + 13 L-Prolyl-tRNA(Pro) + 34 L-Seryl-tRNA(Ser) + 19 L-Threonyl-tRNA(Thr) + 2 L-Tryptophanyl-tRNA(Trp) + 23 L-Valyl-tRNA(Val) + 17 L-Aspartyl-tRNA(Asp) + 21 L-Glutamyl-tRNA(Glu) → 1374 H+ + 1374 Phosphate + 687 ADP + 687 GDP + 6 tRNA(Tyr) + 31 tRNA(Ala) + 14 tRNA(Arg) + 11 tRNA(Asn) + 3 tRNA(Cys) + 18 tRNA(Gln) + 18 tRNA(Gly) + 8 tRNA(His) + 27 tRNA(Ile) + 30 tRNA(Leu) + 22 tRNA(Lys) + 8 tRNA(Met) + 18 tRNA(Phe) + 13 tRNA(Pro) + 34 tRNA(Ser) + 19 tRNA(Thr) + 2 tRNA(Trp) + 23 tRNA(Val) + 17 tRNA(Asp) + 21 tRNA (Glu) + PAS_chr3_0623_peptide  (cytoplasm)

15874. r_PAS_chr3_0630_peptide_translation
   1150 H2O + 575 ATP + 575 GTP + 10 L-Tyrosyl-tRNA(Tyr) + 8 L-Alanyl-tRNA(Ala) + 12 L-Arginyl-tRNA(Arg) + 18 L-Asparaginyl-tRNA(Asn) + 4 L-Cysteinyl-tRNA(Cys) + 13 L-Glutaminyl-tRNA(Gln) + 8 Glycyl-tRNA(Gly) + 12 L-Histidyl-tRNA(His) + 25 L-Isoleucyl-tRNA(Ile) + 36 L-Leucyl-tRNA(Leu) + 21 L-Lysine-tRNA (Lys) + 6 L-Methionyl-tRNA (Met) + 12 L-Phenylalanyl-tRNA(Phe) + 12 L-Prolyl-tRNA(Pro) + 20 L-Seryl-tRNA(Ser) + 16 L-Threonyl-tRNA(Thr) + 5 L-Tryptophanyl-tRNA(Trp) + 11 L-Valyl-tRNA(Val) + 17 L-Aspartyl-tRNA(Asp) + 21 L-Glutamyl-tRNA(Glu) → 1150 H+ + 1150 Phosphate + 575 ADP + 575 GDP + 10 tRNA(Tyr) + 8 tRNA(Ala) + 12 tRNA(Arg) + 18 tRNA(Asn) + 4 tRNA(Cys) + 13 tRNA(Gln) + 8 tRNA(Gly) + 12 tRNA(His) + 25 tRNA(Ile) + 36 tRNA(Leu) + 21 tRNA(Lys) + 6 tRNA(Met) + 12 tRNA(Phe) + 12 tRNA(Pro) + 20 tRNA(Ser) + 16 tRNA(Thr) + 5 tRNA(Trp) + 11 tRNA(Val) + 17 tRNA(Asp) + 21 tRNA (Glu) + PAS_chr3_0630_peptide  (cytoplasm)

15875. r_PAS_chr3_0631_peptide_translation
   1390 H2O + 695 ATP + 695 GTP + 17 L-Tyrosyl-tRNA(Tyr) + 12 L-Alanyl-tRNA(Ala) + 19 L-Arginyl-tRNA(Arg) + 18 L-Asparaginyl-tRNA(Asn) + 6 L-Cysteinyl-tRNA(Cys) + 15 L-Glutaminyl-tRNA(Gln) + 24 Glycyl-tRNA(Gly) + 9 L-Histidyl-tRNA(His) + 15 L-Isoleucyl-tRNA(Ile) + 36 L-Leucyl-tRNA(Leu) + 22 L-Lysine-tRNA (Lys) + 8 L-Methionyl-tRNA (Met) + 20 L-Phenylalanyl-tRNA(Phe) + 16 L-Prolyl-tRNA(Pro) + 30 L-Seryl-tRNA(Ser) + 24 L-Threonyl-tRNA(Thr) + 4 L-Tryptophanyl-tRNA(Trp) + 19 L-Valyl-tRNA(Val) + 16 L-Aspartyl-tRNA(Asp) + 17 L-Glutamyl-tRNA(Glu) → 1390 H+ + 1390 Phosphate + 695 ADP + 695 GDP + 17 tRNA(Tyr) + 12 tRNA(Ala) + 19 tRNA(Arg) + 18 tRNA(Asn) + 6 tRNA(Cys) + 15 tRNA(Gln) + 24 tRNA(Gly) + 9 tRNA(His) + 15 tRNA(Ile) + 36 tRNA(Leu) + 22 tRNA(Lys) + 8 tRNA(Met) + 20 tRNA(Phe) + 16 tRNA(Pro) + 30 tRNA(Ser) + 24 tRNA(Thr) + 4 tRNA(Trp) + 19 tRNA(Val) + 16 tRNA(Asp) + 17 tRNA (Glu) + PAS_chr3_0631_peptide  (cytoplasm)

15876. r_PAS_chr3_0634_peptide_translation
   1658 H2O + 829 ATP + 829 GTP + 18 L-Tyrosyl-tRNA(Tyr) + 40 L-Alanyl-tRNA(Ala) + 13 L-Arginyl-tRNA(Arg) + 15 L-Asparaginyl-tRNA(Asn) + 7 L-Cysteinyl-tRNA(Cys) + 11 L-Glutaminyl-tRNA(Gln) + 38 Glycyl-tRNA(Gly) + 13 L-Histidyl-tRNA(His) + 29 L-Isoleucyl-tRNA(Ile) + 28 L-Leucyl-tRNA(Leu) + 27 L-Lysine-tRNA (Lys) + 14 L-Methionyl-tRNA (Met) + 15 L-Phenylalanyl-tRNA(Phe) + 22 L-Prolyl-tRNA(Pro) + 30 L-Seryl-tRNA(Ser) + 14 L-Threonyl-tRNA(Thr) + L-Tryptophanyl-tRNA(Trp) + 23 L-Valyl-tRNA(Val) + 25 L-Aspartyl-tRNA(Asp) + 31 L-Glutamyl-tRNA(Glu) → 1658 H+ + 1658 Phosphate + 829 ADP + 829 GDP + 18 tRNA(Tyr) + 40 tRNA(Ala) + 13 tRNA(Arg) + 15 tRNA(Asn) + 7 tRNA(Cys) + 11 tRNA(Gln) + 38 tRNA(Gly) + 13 tRNA(His) + 29 tRNA(Ile) + 28 tRNA(Leu) + 27 tRNA(Lys) + 14 tRNA(Met) + 15 tRNA(Phe) + 22 tRNA(Pro) + 30 tRNA(Ser) + 14 tRNA(Thr) + tRNA(Trp) + 23 tRNA(Val) + 25 tRNA(Asp) + 31 tRNA (Glu) + PAS_chr3_0634_peptide  (cytoplasm)

15877. r_PAS_chr3_0646_peptide_translation
   6822 H2O + 3411 ATP + 3411 GTP + 52 L-Tyrosyl-tRNA(Tyr) + 86 L-Alanyl-tRNA(Ala) + 121 L-Arginyl-tRNA(Arg) + 85 L-Asparaginyl-tRNA(Asn) + 8 L-Cysteinyl-tRNA(Cys) + 77 L-Glutaminyl-tRNA(Gln) + 82 Glycyl-tRNA(Gly) + 47 L-Histidyl-tRNA(His) + 96 L-Isoleucyl-tRNA(Ile) + 141 L-Leucyl-tRNA(Leu) + 128 L-Lysine-tRNA (Lys) + 32 L-Methionyl-tRNA (Met) + 65 L-Phenylalanyl-tRNA(Phe) + 71 L-Prolyl-tRNA(Pro) + 159 L-Seryl-tRNA(Ser) + 85 L-Threonyl-tRNA(Thr) + 29 L-Tryptophanyl-tRNA(Trp) + 90 L-Valyl-tRNA(Val) + 124 L-Aspartyl-tRNA(Asp) + 127 L-Glutamyl-tRNA(Glu) → 6822 H+ + 6822 Phosphate + 3411 ADP + 3411 GDP + 52 tRNA(Tyr) + 86 tRNA(Ala) + 121 tRNA(Arg) + 85 tRNA(Asn) + 8 tRNA(Cys) + 77 tRNA(Gln) + 82 tRNA(Gly) + 47 tRNA(His) + 96 tRNA(Ile) + 141 tRNA(Leu) + 128 tRNA(Lys) + 32 tRNA(Met) + 65 tRNA(Phe) + 71 tRNA(Pro) + 159 tRNA(Ser) + 85 tRNA(Thr) + 29 tRNA(Trp) + 90 tRNA(Val) + 124 tRNA(Asp) + 127 tRNA (Glu) + PAS_chr3_0646_peptide  (cytoplasm)

15878. r_PAS_chr3_0647_peptide_translation
   1958 H2O + 979 ATP + 979 GTP + 6 L-Tyrosyl-tRNA(Tyr) + 46 L-Alanyl-tRNA(Ala) + 19 L-Arginyl-tRNA(Arg) + 28 L-Asparaginyl-tRNA(Asn) + 3 L-Cysteinyl-tRNA(Cys) + 23 L-Glutaminyl-tRNA(Gln) + 38 Glycyl-tRNA(Gly) + 10 L-Histidyl-tRNA(His) + 27 L-Isoleucyl-tRNA(Ile) + 46 L-Leucyl-tRNA(Leu) + 29 L-Lysine-tRNA (Lys) + 11 L-Methionyl-tRNA (Met) + 21 L-Phenylalanyl-tRNA(Phe) + 22 L-Prolyl-tRNA(Pro) + 41 L-Seryl-tRNA(Ser) + 31 L-Threonyl-tRNA(Thr) + 2 L-Tryptophanyl-tRNA(Trp) + 35 L-Valyl-tRNA(Val) + 18 L-Aspartyl-tRNA(Asp) + 33 L-Glutamyl-tRNA(Glu) → 1958 H+ + 1958 Phosphate + 979 ADP + 979 GDP + 6 tRNA(Tyr) + 46 tRNA(Ala) + 19 tRNA(Arg) + 28 tRNA(Asn) + 3 tRNA(Cys) + 23 tRNA(Gln) + 38 tRNA(Gly) + 10 tRNA(His) + 27 tRNA(Ile) + 46 tRNA(Leu) + 29 tRNA(Lys) + 11 tRNA(Met) + 21 tRNA(Phe) + 22 tRNA(Pro) + 41 tRNA(Ser) + 31 tRNA(Thr) + 2 tRNA(Trp) + 35 tRNA(Val) + 18 tRNA(Asp) + 33 tRNA (Glu) + PAS_chr3_0647_peptide  (cytoplasm)

15879. r_PAS_chr3_0648_peptide_translation
   1386 H2O + 693 ATP + 693 GTP + 7 L-Tyrosyl-tRNA(Tyr) + 40 L-Alanyl-tRNA(Ala) + 14 L-Arginyl-tRNA(Arg) + 17 L-Asparaginyl-tRNA(Asn) + 5 L-Cysteinyl-tRNA(Cys) + 10 L-Glutaminyl-tRNA(Gln) + 29 Glycyl-tRNA(Gly) + 7 L-Histidyl-tRNA(His) + 14 L-Isoleucyl-tRNA(Ile) + 31 L-Leucyl-tRNA(Leu) + 20 L-Lysine-tRNA (Lys) + 12 L-Methionyl-tRNA (Met) + 15 L-Phenylalanyl-tRNA(Phe) + 13 L-Prolyl-tRNA(Pro) + 18 L-Seryl-tRNA(Ser) + 23 L-Threonyl-tRNA(Thr) + 2 L-Tryptophanyl-tRNA(Trp) + 32 L-Valyl-tRNA(Val) + 18 L-Aspartyl-tRNA(Asp) + 19 L-Glutamyl-tRNA(Glu) → 1386 H+ + 1386 Phosphate + 693 ADP + 693 GDP + 7 tRNA(Tyr) + 40 tRNA(Ala) + 14 tRNA(Arg) + 17 tRNA(Asn) + 5 tRNA(Cys) + 10 tRNA(Gln) + 29 tRNA(Gly) + 7 tRNA(His) + 14 tRNA(Ile) + 31 tRNA(Leu) + 20 tRNA(Lys) + 12 tRNA(Met) + 15 tRNA(Phe) + 13 tRNA(Pro) + 18 tRNA(Ser) + 23 tRNA(Thr) + 2 tRNA(Trp) + 32 tRNA(Val) + 18 tRNA(Asp) + 19 tRNA (Glu) + PAS_chr3_0648_peptide  (cytoplasm)

15880. r_PAS_chr3_0649_peptide_translation
   2134 H2O + 1067 ATP + 1067 GTP + 21 L-Tyrosyl-tRNA(Tyr) + 36 L-Alanyl-tRNA(Ala) + 18 L-Arginyl-tRNA(Arg) + 20 L-Asparaginyl-tRNA(Asn) + 6 L-Cysteinyl-tRNA(Cys) + 13 L-Glutaminyl-tRNA(Gln) + 46 Glycyl-tRNA(Gly) + 10 L-Histidyl-tRNA(His) + 45 L-Isoleucyl-tRNA(Ile) + 52 L-Leucyl-tRNA(Leu) + 20 L-Lysine-tRNA (Lys) + 19 L-Methionyl-tRNA (Met) + 41 L-Phenylalanyl-tRNA(Phe) + 27 L-Prolyl-tRNA(Pro) + 47 L-Seryl-tRNA(Ser) + 24 L-Threonyl-tRNA(Thr) + 15 L-Tryptophanyl-tRNA(Trp) + 39 L-Valyl-tRNA(Val) + 21 L-Aspartyl-tRNA(Asp) + 13 L-Glutamyl-tRNA(Glu) → 2134 H+ + 2134 Phosphate + 1067 ADP + 1067 GDP + 21 tRNA(Tyr) + 36 tRNA(Ala) + 18 tRNA(Arg) + 20 tRNA(Asn) + 6 tRNA(Cys) + 13 tRNA(Gln) + 46 tRNA(Gly) + 10 tRNA(His) + 45 tRNA(Ile) + 52 tRNA(Leu) + 20 tRNA(Lys) + 19 tRNA(Met) + 41 tRNA(Phe) + 27 tRNA(Pro) + 47 tRNA(Ser) + 24 tRNA(Thr) + 15 tRNA(Trp) + 39 tRNA(Val) + 21 tRNA(Asp) + 13 tRNA (Glu) + PAS_chr3_0649_peptide  (cytoplasm)

15881. r_PAS_chr3_0651_peptide_translation
   1658 H2O + 829 ATP + 829 GTP + 14 L-Tyrosyl-tRNA(Tyr) + 25 L-Alanyl-tRNA(Ala) + 23 L-Arginyl-tRNA(Arg) + 16 L-Asparaginyl-tRNA(Asn) + 2 L-Cysteinyl-tRNA(Cys) + 17 L-Glutaminyl-tRNA(Gln) + 19 Glycyl-tRNA(Gly) + 9 L-Histidyl-tRNA(His) + 25 L-Isoleucyl-tRNA(Ile) + 53 L-Leucyl-tRNA(Leu) + 37 L-Lysine-tRNA (Lys) + 5 L-Methionyl-tRNA (Met) + 13 L-Phenylalanyl-tRNA(Phe) + 20 L-Prolyl-tRNA(Pro) + 40 L-Seryl-tRNA(Ser) + 18 L-Threonyl-tRNA(Thr) + 2 L-Tryptophanyl-tRNA(Trp) + 23 L-Valyl-tRNA(Val) + 24 L-Aspartyl-tRNA(Asp) + 29 L-Glutamyl-tRNA(Glu) → 1658 H+ + 1658 Phosphate + 829 ADP + 829 GDP + 14 tRNA(Tyr) + 25 tRNA(Ala) + 23 tRNA(Arg) + 16 tRNA(Asn) + 2 tRNA(Cys) + 17 tRNA(Gln) + 19 tRNA(Gly) + 9 tRNA(His) + 25 tRNA(Ile) + 53 tRNA(Leu) + 37 tRNA(Lys) + 5 tRNA(Met) + 13 tRNA(Phe) + 20 tRNA(Pro) + 40 tRNA(Ser) + 18 tRNA(Thr) + 2 tRNA(Trp) + 23 tRNA(Val) + 24 tRNA(Asp) + 29 tRNA (Glu) + PAS_chr3_0651_peptide  (cytoplasm)

15882. r_PAS_chr3_0659_peptide_translation
   3178 H2O + 1589 ATP + 1589 GTP + 17 L-Tyrosyl-tRNA(Tyr) + 67 L-Alanyl-tRNA(Ala) + 30 L-Arginyl-tRNA(Arg) + 47 L-Asparaginyl-tRNA(Asn) + 10 L-Cysteinyl-tRNA(Cys) + 27 L-Glutaminyl-tRNA(Gln) + 74 Glycyl-tRNA(Gly) + 13 L-Histidyl-tRNA(His) + 50 L-Isoleucyl-tRNA(Ile) + 69 L-Leucyl-tRNA(Leu) + 50 L-Lysine-tRNA (Lys) + 22 L-Methionyl-tRNA (Met) + 32 L-Phenylalanyl-tRNA(Phe) + 42 L-Prolyl-tRNA(Pro) + 49 L-Seryl-tRNA(Ser) + 55 L-Threonyl-tRNA(Thr) + 9 L-Tryptophanyl-tRNA(Trp) + 41 L-Valyl-tRNA(Val) + 38 L-Aspartyl-tRNA(Asp) + 52 L-Glutamyl-tRNA(Glu) → 3178 H+ + 3178 Phosphate + 1589 ADP + 1589 GDP + 17 tRNA(Tyr) + 67 tRNA(Ala) + 30 tRNA(Arg) + 47 tRNA(Asn) + 10 tRNA(Cys) + 27 tRNA(Gln) + 74 tRNA(Gly) + 13 tRNA(His) + 50 tRNA(Ile) + 69 tRNA(Leu) + 50 tRNA(Lys) + 22 tRNA(Met) + 32 tRNA(Phe) + 42 tRNA(Pro) + 49 tRNA(Ser) + 55 tRNA(Thr) + 9 tRNA(Trp) + 41 tRNA(Val) + 38 tRNA(Asp) + 52 tRNA (Glu) + PAS_chr3_0659_peptide  (cytoplasm)

15883. r_PAS_chr3_0667_peptide_translation
   802 H2O + 401 ATP + 401 GTP + 6 L-Tyrosyl-tRNA(Tyr) + 12 L-Alanyl-tRNA(Ala) + 13 L-Arginyl-tRNA(Arg) + 10 L-Asparaginyl-tRNA(Asn) + 2 L-Cysteinyl-tRNA(Cys) + 5 L-Glutaminyl-tRNA(Gln) + 13 Glycyl-tRNA(Gly) + 5 L-Histidyl-tRNA(His) + 16 L-Isoleucyl-tRNA(Ile) + 18 L-Leucyl-tRNA(Leu) + 16 L-Lysine-tRNA (Lys) + 2 L-Methionyl-tRNA (Met) + 6 L-Phenylalanyl-tRNA(Phe) + 7 L-Prolyl-tRNA(Pro) + 13 L-Seryl-tRNA(Ser) + 11 L-Threonyl-tRNA(Thr) + 2 L-Tryptophanyl-tRNA(Trp) + 10 L-Valyl-tRNA(Val) + 12 L-Aspartyl-tRNA(Asp) + 21 L-Glutamyl-tRNA(Glu) → 802 H+ + 802 Phosphate + 401 ADP + 401 GDP + 6 tRNA(Tyr) + 12 tRNA(Ala) + 13 tRNA(Arg) + 10 tRNA(Asn) + 2 tRNA(Cys) + 5 tRNA(Gln) + 13 tRNA(Gly) + 5 tRNA(His) + 16 tRNA(Ile) + 18 tRNA(Leu) + 16 tRNA(Lys) + 2 tRNA(Met) + 6 tRNA(Phe) + 7 tRNA(Pro) + 13 tRNA(Ser) + 11 tRNA(Thr) + 2 tRNA(Trp) + 10 tRNA(Val) + 12 tRNA(Asp) + 21 tRNA (Glu) + PAS_chr3_0667_peptide  (cytoplasm)

15884. r_PAS_chr3_0674_peptide_translation
   2134 H2O + 1067 ATP + 1067 GTP + 24 L-Tyrosyl-tRNA(Tyr) + 31 L-Alanyl-tRNA(Ala) + 27 L-Arginyl-tRNA(Arg) + 24 L-Asparaginyl-tRNA(Asn) + 9 L-Cysteinyl-tRNA(Cys) + 14 L-Glutaminyl-tRNA(Gln) + 45 Glycyl-tRNA(Gly) + 12 L-Histidyl-tRNA(His) + 28 L-Isoleucyl-tRNA(Ile) + 59 L-Leucyl-tRNA(Leu) + 32 L-Lysine-tRNA (Lys) + 9 L-Methionyl-tRNA (Met) + 26 L-Phenylalanyl-tRNA(Phe) + 16 L-Prolyl-tRNA(Pro) + 39 L-Seryl-tRNA(Ser) + 25 L-Threonyl-tRNA(Thr) + 4 L-Tryptophanyl-tRNA(Trp) + 41 L-Valyl-tRNA(Val) + 28 L-Aspartyl-tRNA(Asp) + 40 L-Glutamyl-tRNA(Glu) → 2134 H+ + 2134 Phosphate + 1067 ADP + 1067 GDP + 24 tRNA(Tyr) + 31 tRNA(Ala) + 27 tRNA(Arg) + 24 tRNA(Asn) + 9 tRNA(Cys) + 14 tRNA(Gln) + 45 tRNA(Gly) + 12 tRNA(His) + 28 tRNA(Ile) + 59 tRNA(Leu) + 32 tRNA(Lys) + 9 tRNA(Met) + 26 tRNA(Phe) + 16 tRNA(Pro) + 39 tRNA(Ser) + 25 tRNA(Thr) + 4 tRNA(Trp) + 41 tRNA(Val) + 28 tRNA(Asp) + 40 tRNA (Glu) + PAS_chr3_0674_peptide  (cytoplasm)

15885. r_PAS_chr3_0675_peptide_translation
   2310 H2O + 1155 ATP + 1155 GTP + 24 L-Tyrosyl-tRNA(Tyr) + 49 L-Alanyl-tRNA(Ala) + 30 L-Arginyl-tRNA(Arg) + 14 L-Asparaginyl-tRNA(Asn) + 9 L-Cysteinyl-tRNA(Cys) + 8 L-Glutaminyl-tRNA(Gln) + 35 Glycyl-tRNA(Gly) + 17 L-Histidyl-tRNA(His) + 39 L-Isoleucyl-tRNA(Ile) + 41 L-Leucyl-tRNA(Leu) + 43 L-Lysine-tRNA (Lys) + 12 L-Methionyl-tRNA (Met) + 24 L-Phenylalanyl-tRNA(Phe) + 33 L-Prolyl-tRNA(Pro) + 38 L-Seryl-tRNA(Ser) + 28 L-Threonyl-tRNA(Thr) + 12 L-Tryptophanyl-tRNA(Trp) + 32 L-Valyl-tRNA(Val) + 48 L-Aspartyl-tRNA(Asp) + 41 L-Glutamyl-tRNA(Glu) → 2310 H+ + 2310 Phosphate + 1155 ADP + 1155 GDP + 24 tRNA(Tyr) + 49 tRNA(Ala) + 30 tRNA(Arg) + 14 tRNA(Asn) + 9 tRNA(Cys) + 8 tRNA(Gln) + 35 tRNA(Gly) + 17 tRNA(His) + 39 tRNA(Ile) + 41 tRNA(Leu) + 43 tRNA(Lys) + 12 tRNA(Met) + 24 tRNA(Phe) + 33 tRNA(Pro) + 38 tRNA(Ser) + 28 tRNA(Thr) + 12 tRNA(Trp) + 32 tRNA(Val) + 48 tRNA(Asp) + 41 tRNA (Glu) + PAS_chr3_0675_peptide  (cytoplasm)

15886. r_PAS_chr3_0676_peptide_translation
   1650 H2O + 825 ATP + 825 GTP + 11 L-Tyrosyl-tRNA(Tyr) + 23 L-Alanyl-tRNA(Ala) + 11 L-Arginyl-tRNA(Arg) + 19 L-Asparaginyl-tRNA(Asn) + 5 L-Cysteinyl-tRNA(Cys) + 16 L-Glutaminyl-tRNA(Gln) + 28 Glycyl-tRNA(Gly) + 5 L-Histidyl-tRNA(His) + 25 L-Isoleucyl-tRNA(Ile) + 39 L-Leucyl-tRNA(Leu) + 39 L-Lysine-tRNA (Lys) + 5 L-Methionyl-tRNA (Met) + 20 L-Phenylalanyl-tRNA(Phe) + 19 L-Prolyl-tRNA(Pro) + 43 L-Seryl-tRNA(Ser) + 19 L-Threonyl-tRNA(Thr) + 4 L-Tryptophanyl-tRNA(Trp) + 25 L-Valyl-tRNA(Val) + 24 L-Aspartyl-tRNA(Asp) + 32 L-Glutamyl-tRNA(Glu) → 1650 H+ + 1650 Phosphate + 825 ADP + 825 GDP + 11 tRNA(Tyr) + 23 tRNA(Ala) + 11 tRNA(Arg) + 19 tRNA(Asn) + 5 tRNA(Cys) + 16 tRNA(Gln) + 28 tRNA(Gly) + 5 tRNA(His) + 25 tRNA(Ile) + 39 tRNA(Leu) + 39 tRNA(Lys) + 5 tRNA(Met) + 20 tRNA(Phe) + 19 tRNA(Pro) + 43 tRNA(Ser) + 19 tRNA(Thr) + 4 tRNA(Trp) + 25 tRNA(Val) + 24 tRNA(Asp) + 32 tRNA (Glu) + PAS_chr3_0676_peptide  (cytoplasm)

15887. r_PAS_chr3_0693_peptide_translation
   1006 H2O + 503 ATP + 503 GTP + 14 L-Tyrosyl-tRNA(Tyr) + 12 L-Alanyl-tRNA(Ala) + 21 L-Arginyl-tRNA(Arg) + 9 L-Asparaginyl-tRNA(Asn) + 3 L-Cysteinyl-tRNA(Cys) + 10 L-Glutaminyl-tRNA(Gln) + 16 Glycyl-tRNA(Gly) + 7 L-Histidyl-tRNA(His) + 18 L-Isoleucyl-tRNA(Ile) + 26 L-Leucyl-tRNA(Leu) + 12 L-Lysine-tRNA (Lys) + 4 L-Methionyl-tRNA (Met) + 5 L-Phenylalanyl-tRNA(Phe) + 12 L-Prolyl-tRNA(Pro) + 17 L-Seryl-tRNA(Ser) + 9 L-Threonyl-tRNA(Thr) + 5 L-Tryptophanyl-tRNA(Trp) + 16 L-Valyl-tRNA(Val) + 15 L-Aspartyl-tRNA(Asp) + 20 L-Glutamyl-tRNA(Glu) → 1006 H+ + 1006 Phosphate + 503 ADP + 503 GDP + 14 tRNA(Tyr) + 12 tRNA(Ala) + 21 tRNA(Arg) + 9 tRNA(Asn) + 3 tRNA(Cys) + 10 tRNA(Gln) + 16 tRNA(Gly) + 7 tRNA(His) + 18 tRNA(Ile) + 26 tRNA(Leu) + 12 tRNA(Lys) + 4 tRNA(Met) + 5 tRNA(Phe) + 12 tRNA(Pro) + 17 tRNA(Ser) + 9 tRNA(Thr) + 5 tRNA(Trp) + 16 tRNA(Val) + 15 tRNA(Asp) + 20 tRNA (Glu) + PAS_chr3_0693_peptide  (cytoplasm)

15888. r_PAS_chr3_0703_peptide_translation
   4054 H2O + 2027 ATP + 2027 GTP + 35 L-Tyrosyl-tRNA(Tyr) + 61 L-Alanyl-tRNA(Ala) + 42 L-Arginyl-tRNA(Arg) + 52 L-Asparaginyl-tRNA(Asn) + 14 L-Cysteinyl-tRNA(Cys) + 35 L-Glutaminyl-tRNA(Gln) + 47 Glycyl-tRNA(Gly) + 20 L-Histidyl-tRNA(His) + 69 L-Isoleucyl-tRNA(Ile) + 100 L-Leucyl-tRNA(Leu) + 86 L-Lysine-tRNA (Lys) + 25 L-Methionyl-tRNA (Met) + 44 L-Phenylalanyl-tRNA(Phe) + 49 L-Prolyl-tRNA(Pro) + 74 L-Seryl-tRNA(Ser) + 62 L-Threonyl-tRNA(Thr) + 22 L-Tryptophanyl-tRNA(Trp) + 49 L-Valyl-tRNA(Val) + 57 L-Aspartyl-tRNA(Asp) + 70 L-Glutamyl-tRNA(Glu) → 4054 H+ + 4054 Phosphate + 2027 ADP + 2027 GDP + 35 tRNA(Tyr) + 61 tRNA(Ala) + 42 tRNA(Arg) + 52 tRNA(Asn) + 14 tRNA(Cys) + 35 tRNA(Gln) + 47 tRNA(Gly) + 20 tRNA(His) + 69 tRNA(Ile) + 100 tRNA(Leu) + 86 tRNA(Lys) + 25 tRNA(Met) + 44 tRNA(Phe) + 49 tRNA(Pro) + 74 tRNA(Ser) + 62 tRNA(Thr) + 22 tRNA(Trp) + 49 tRNA(Val) + 57 tRNA(Asp) + 70 tRNA (Glu) + PAS_chr3_0703_peptide  (cytoplasm)

15889. r_PAS_chr3_0704_peptide_translation
   926 H2O + 463 ATP + 463 GTP + 3 L-Tyrosyl-tRNA(Tyr) + 24 L-Alanyl-tRNA(Ala) + 12 L-Arginyl-tRNA(Arg) + 6 L-Asparaginyl-tRNA(Asn) + 7 L-Glutaminyl-tRNA(Gln) + 8 Glycyl-tRNA(Gly) + 15 L-Isoleucyl-tRNA(Ile) + 26 L-Leucyl-tRNA(Leu) + 29 L-Lysine-tRNA (Lys) + 3 L-Methionyl-tRNA (Met) + 9 L-Phenylalanyl-tRNA(Phe) + 2 L-Prolyl-tRNA(Pro) + 16 L-Seryl-tRNA(Ser) + 6 L-Threonyl-tRNA(Thr) + 19 L-Valyl-tRNA(Val) + 14 L-Aspartyl-tRNA(Asp) + 32 L-Glutamyl-tRNA(Glu) → 926 H+ + 926 Phosphate + 463 ADP + 463 GDP + 3 tRNA(Tyr) + 24 tRNA(Ala) + 12 tRNA(Arg) + 6 tRNA(Asn) + 7 tRNA(Gln) + 8 tRNA(Gly) + 15 tRNA(Ile) + 26 tRNA(Leu) + 29 tRNA(Lys) + 3 tRNA(Met) + 9 tRNA(Phe) + 2 tRNA(Pro) + 16 tRNA(Ser) + 6 tRNA(Thr) + 19 tRNA(Val) + 14 tRNA(Asp) + 32 tRNA (Glu) + PAS_chr3_0704_peptide  (cytoplasm)

15890. r_PAS_chr3_0707_peptide_translation
   1250 H2O + 625 ATP + 625 GTP + 11 L-Tyrosyl-tRNA(Tyr) + 11 L-Alanyl-tRNA(Ala) + 11 L-Arginyl-tRNA(Arg) + 17 L-Asparaginyl-tRNA(Asn) + 3 L-Cysteinyl-tRNA(Cys) + 11 L-Glutaminyl-tRNA(Gln) + 18 Glycyl-tRNA(Gly) + 8 L-Histidyl-tRNA(His) + 16 L-Isoleucyl-tRNA(Ile) + 20 L-Leucyl-tRNA(Leu) + 20 L-Lysine-tRNA (Lys) + 3 L-Methionyl-tRNA (Met) + 14 L-Phenylalanyl-tRNA(Phe) + 16 L-Prolyl-tRNA(Pro) + 30 L-Seryl-tRNA(Ser) + 18 L-Threonyl-tRNA(Thr) + 5 L-Tryptophanyl-tRNA(Trp) + 22 L-Valyl-tRNA(Val) + 26 L-Aspartyl-tRNA(Asp) + 32 L-Glutamyl-tRNA(Glu) → 1250 H+ + 1250 Phosphate + 625 ADP + 625 GDP + 11 tRNA(Tyr) + 11 tRNA(Ala) + 11 tRNA(Arg) + 17 tRNA(Asn) + 3 tRNA(Cys) + 11 tRNA(Gln) + 18 tRNA(Gly) + 8 tRNA(His) + 16 tRNA(Ile) + 20 tRNA(Leu) + 20 tRNA(Lys) + 3 tRNA(Met) + 14 tRNA(Phe) + 16 tRNA(Pro) + 30 tRNA(Ser) + 18 tRNA(Thr) + 5 tRNA(Trp) + 22 tRNA(Val) + 26 tRNA(Asp) + 32 tRNA (Glu) + PAS_chr3_0707_peptide  (cytoplasm)

15891. r_PAS_chr3_0726_peptide_translation
   630 H2O + 315 ATP + 315 GTP + 3 L-Tyrosyl-tRNA(Tyr) + 11 L-Alanyl-tRNA(Ala) + 6 L-Arginyl-tRNA(Arg) + 8 L-Asparaginyl-tRNA(Asn) + 5 L-Cysteinyl-tRNA(Cys) + 6 L-Glutaminyl-tRNA(Gln) + 8 Glycyl-tRNA(Gly) + 3 L-Histidyl-tRNA(His) + 8 L-Isoleucyl-tRNA(Ile) + 19 L-Leucyl-tRNA(Leu) + 9 L-Lysine-tRNA (Lys) + 5 L-Methionyl-tRNA (Met) + 10 L-Phenylalanyl-tRNA(Phe) + 9 L-Prolyl-tRNA(Pro) + 12 L-Seryl-tRNA(Ser) + 10 L-Threonyl-tRNA(Thr) + 7 L-Valyl-tRNA(Val) + 8 L-Aspartyl-tRNA(Asp) + 10 L-Glutamyl-tRNA(Glu) → 630 H+ + 630 Phosphate + 315 ADP + 315 GDP + 3 tRNA(Tyr) + 11 tRNA(Ala) + 6 tRNA(Arg) + 8 tRNA(Asn) + 5 tRNA(Cys) + 6 tRNA(Gln) + 8 tRNA(Gly) + 3 tRNA(His) + 8 tRNA(Ile) + 19 tRNA(Leu) + 9 tRNA(Lys) + 5 tRNA(Met) + 10 tRNA(Phe) + 9 tRNA(Pro) + 12 tRNA(Ser) + 10 tRNA(Thr) + 7 tRNA(Val) + 8 tRNA(Asp) + 10 tRNA (Glu) + PAS_chr3_0726_peptide  (cytoplasm)

15892. r_PAS_chr3_0731_peptide_translation
   2458 H2O + 1229 ATP + 1229 GTP + 8 L-Tyrosyl-tRNA(Tyr) + 63 L-Alanyl-tRNA(Ala) + 25 L-Arginyl-tRNA(Arg) + 24 L-Asparaginyl-tRNA(Asn) + 3 L-Cysteinyl-tRNA(Cys) + 22 L-Glutaminyl-tRNA(Gln) + 40 Glycyl-tRNA(Gly) + 5 L-Histidyl-tRNA(His) + 38 L-Isoleucyl-tRNA(Ile) + 50 L-Leucyl-tRNA(Leu) + 50 L-Lysine-tRNA (Lys) + 8 L-Methionyl-tRNA (Met) + 29 L-Phenylalanyl-tRNA(Phe) + 20 L-Prolyl-tRNA(Pro) + 44 L-Seryl-tRNA(Ser) + 43 L-Threonyl-tRNA(Thr) + L-Tryptophanyl-tRNA(Trp) + 49 L-Valyl-tRNA(Val) + 45 L-Aspartyl-tRNA(Asp) + 47 L-Glutamyl-tRNA(Glu) → 2458 H+ + 2458 Phosphate + 1229 ADP + 1229 GDP + 8 tRNA(Tyr) + 63 tRNA(Ala) + 25 tRNA(Arg) + 24 tRNA(Asn) + 3 tRNA(Cys) + 22 tRNA(Gln) + 40 tRNA(Gly) + 5 tRNA(His) + 38 tRNA(Ile) + 50 tRNA(Leu) + 50 tRNA(Lys) + 8 tRNA(Met) + 29 tRNA(Phe) + 20 tRNA(Pro) + 44 tRNA(Ser) + 43 tRNA(Thr) + tRNA(Trp) + 49 tRNA(Val) + 45 tRNA(Asp) + 47 tRNA (Glu) + PAS_chr3_0731_peptide  (cytoplasm)

15893. r_PAS_chr3_0733_peptide_translation
   2250 H2O + 1125 ATP + 1125 GTP + 28 L-Tyrosyl-tRNA(Tyr) + 31 L-Alanyl-tRNA(Ala) + 28 L-Arginyl-tRNA(Arg) + 22 L-Asparaginyl-tRNA(Asn) + 13 L-Cysteinyl-tRNA(Cys) + 7 L-Glutaminyl-tRNA(Gln) + 45 Glycyl-tRNA(Gly) + 9 L-Histidyl-tRNA(His) + 38 L-Isoleucyl-tRNA(Ile) + 53 L-Leucyl-tRNA(Leu) + 40 L-Lysine-tRNA (Lys) + 14 L-Methionyl-tRNA (Met) + 27 L-Phenylalanyl-tRNA(Phe) + 27 L-Prolyl-tRNA(Pro) + 44 L-Seryl-tRNA(Ser) + 36 L-Threonyl-tRNA(Thr) + 4 L-Tryptophanyl-tRNA(Trp) + 32 L-Valyl-tRNA(Val) + 35 L-Aspartyl-tRNA(Asp) + 29 L-Glutamyl-tRNA(Glu) → 2250 H+ + 2250 Phosphate + 1125 ADP + 1125 GDP + 28 tRNA(Tyr) + 31 tRNA(Ala) + 28 tRNA(Arg) + 22 tRNA(Asn) + 13 tRNA(Cys) + 7 tRNA(Gln) + 45 tRNA(Gly) + 9 tRNA(His) + 38 tRNA(Ile) + 53 tRNA(Leu) + 40 tRNA(Lys) + 14 tRNA(Met) + 27 tRNA(Phe) + 27 tRNA(Pro) + 44 tRNA(Ser) + 36 tRNA(Thr) + 4 tRNA(Trp) + 32 tRNA(Val) + 35 tRNA(Asp) + 29 tRNA (Glu) + PAS_chr3_0733_peptide  (cytoplasm)

15894. r_PAS_chr3_0735_peptide_translation
   1710 H2O + 855 ATP + 855 GTP + 20 L-Tyrosyl-tRNA(Tyr) + 29 L-Alanyl-tRNA(Ala) + 15 L-Arginyl-tRNA(Arg) + 16 L-Asparaginyl-tRNA(Asn) + 10 L-Cysteinyl-tRNA(Cys) + 6 L-Glutaminyl-tRNA(Gln) + 18 Glycyl-tRNA(Gly) + 12 L-Histidyl-tRNA(His) + 29 L-Isoleucyl-tRNA(Ile) + 45 L-Leucyl-tRNA(Leu) + 16 L-Lysine-tRNA (Lys) + 17 L-Methionyl-tRNA (Met) + 32 L-Phenylalanyl-tRNA(Phe) + 22 L-Prolyl-tRNA(Pro) + 38 L-Seryl-tRNA(Ser) + 21 L-Threonyl-tRNA(Thr) + 14 L-Tryptophanyl-tRNA(Trp) + 32 L-Valyl-tRNA(Val) + 23 L-Aspartyl-tRNA(Asp) + 12 L-Glutamyl-tRNA(Glu) → 1710 H+ + 1710 Phosphate + 855 ADP + 855 GDP + 20 tRNA(Tyr) + 29 tRNA(Ala) + 15 tRNA(Arg) + 16 tRNA(Asn) + 10 tRNA(Cys) + 6 tRNA(Gln) + 18 tRNA(Gly) + 12 tRNA(His) + 29 tRNA(Ile) + 45 tRNA(Leu) + 16 tRNA(Lys) + 17 tRNA(Met) + 32 tRNA(Phe) + 22 tRNA(Pro) + 38 tRNA(Ser) + 21 tRNA(Thr) + 14 tRNA(Trp) + 32 tRNA(Val) + 23 tRNA(Asp) + 12 tRNA (Glu) + PAS_chr3_0735_peptide  (cytoplasm)

15895. r_PAS_chr3_0741_peptide_translation
   1858 H2O + 929 ATP + 929 GTP + 27 L-Tyrosyl-tRNA(Tyr) + 26 L-Alanyl-tRNA(Ala) + 14 L-Arginyl-tRNA(Arg) + 21 L-Asparaginyl-tRNA(Asn) + 8 L-Glutaminyl-tRNA(Gln) + 23 Glycyl-tRNA(Gly) + 6 L-Histidyl-tRNA(His) + 36 L-Isoleucyl-tRNA(Ile) + 47 L-Leucyl-tRNA(Leu) + 32 L-Lysine-tRNA (Lys) + 6 L-Methionyl-tRNA (Met) + 25 L-Phenylalanyl-tRNA(Phe) + 25 L-Prolyl-tRNA(Pro) + 47 L-Seryl-tRNA(Ser) + 25 L-Threonyl-tRNA(Thr) + 6 L-Tryptophanyl-tRNA(Trp) + 36 L-Valyl-tRNA(Val) + 23 L-Aspartyl-tRNA(Asp) + 31 L-Glutamyl-tRNA(Glu) → 1858 H+ + 1858 Phosphate + 929 ADP + 929 GDP + 27 tRNA(Tyr) + 26 tRNA(Ala) + 14 tRNA(Arg) + 21 tRNA(Asn) + 8 tRNA(Gln) + 23 tRNA(Gly) + 6 tRNA(His) + 36 tRNA(Ile) + 47 tRNA(Leu) + 32 tRNA(Lys) + 6 tRNA(Met) + 25 tRNA(Phe) + 25 tRNA(Pro) + 47 tRNA(Ser) + 25 tRNA(Thr) + 6 tRNA(Trp) + 36 tRNA(Val) + 23 tRNA(Asp) + 31 tRNA (Glu) + PAS_chr3_0741_peptide  (cytoplasm)

15896. r_PAS_chr3_0743_peptide_translation
   1182 H2O + 591 ATP + 591 GTP + 10 L-Tyrosyl-tRNA(Tyr) + 27 L-Alanyl-tRNA(Ala) + 12 L-Arginyl-tRNA(Arg) + 14 L-Asparaginyl-tRNA(Asn) + 3 L-Cysteinyl-tRNA(Cys) + 8 L-Glutaminyl-tRNA(Gln) + 21 Glycyl-tRNA(Gly) + 7 L-Histidyl-tRNA(His) + 26 L-Isoleucyl-tRNA(Ile) + 22 L-Leucyl-tRNA(Leu) + 19 L-Lysine-tRNA (Lys) + 3 L-Methionyl-tRNA (Met) + 14 L-Phenylalanyl-tRNA(Phe) + 14 L-Prolyl-tRNA(Pro) + 24 L-Seryl-tRNA(Ser) + 13 L-Threonyl-tRNA(Thr) + L-Tryptophanyl-tRNA(Trp) + 21 L-Valyl-tRNA(Val) + 17 L-Aspartyl-tRNA(Asp) + 19 L-Glutamyl-tRNA(Glu) → 1182 H+ + 1182 Phosphate + 591 ADP + 591 GDP + 10 tRNA(Tyr) + 27 tRNA(Ala) + 12 tRNA(Arg) + 14 tRNA(Asn) + 3 tRNA(Cys) + 8 tRNA(Gln) + 21 tRNA(Gly) + 7 tRNA(His) + 26 tRNA(Ile) + 22 tRNA(Leu) + 19 tRNA(Lys) + 3 tRNA(Met) + 14 tRNA(Phe) + 14 tRNA(Pro) + 24 tRNA(Ser) + 13 tRNA(Thr) + tRNA(Trp) + 21 tRNA(Val) + 17 tRNA(Asp) + 19 tRNA (Glu) + PAS_chr3_0743_peptide  (cytoplasm)

15897. r_PAS_chr3_0744_peptide_translation
   1282 H2O + 641 ATP + 641 GTP + 13 L-Tyrosyl-tRNA(Tyr) + 23 L-Alanyl-tRNA(Ala) + 15 L-Arginyl-tRNA(Arg) + 17 L-Asparaginyl-tRNA(Asn) + L-Cysteinyl-tRNA(Cys) + 11 L-Glutaminyl-tRNA(Gln) + 21 Glycyl-tRNA(Gly) + 9 L-Histidyl-tRNA(His) + 19 L-Isoleucyl-tRNA(Ile) + 44 L-Leucyl-tRNA(Leu) + 21 L-Lysine-tRNA (Lys) + 2 L-Methionyl-tRNA (Met) + 15 L-Phenylalanyl-tRNA(Phe) + 15 L-Prolyl-tRNA(Pro) + 17 L-Seryl-tRNA(Ser) + 9 L-Threonyl-tRNA(Thr) + 5 L-Tryptophanyl-tRNA(Trp) + 21 L-Valyl-tRNA(Val) + 22 L-Aspartyl-tRNA(Asp) + 20 L-Glutamyl-tRNA(Glu) → 1282 H+ + 1282 Phosphate + 641 ADP + 641 GDP + 13 tRNA(Tyr) + 23 tRNA(Ala) + 15 tRNA(Arg) + 17 tRNA(Asn) + tRNA(Cys) + 11 tRNA(Gln) + 21 tRNA(Gly) + 9 tRNA(His) + 19 tRNA(Ile) + 44 tRNA(Leu) + 21 tRNA(Lys) + 2 tRNA(Met) + 15 tRNA(Phe) + 15 tRNA(Pro) + 17 tRNA(Ser) + 9 tRNA(Thr) + 5 tRNA(Trp) + 21 tRNA(Val) + 22 tRNA(Asp) + 20 tRNA (Glu) + PAS_chr3_0744_peptide  (cytoplasm)

15898. r_PAS_chr3_0745_peptide_translation
   246 H2O + 123 ATP + 123 GTP + L-Tyrosyl-tRNA(Tyr) + 3 L-Alanyl-tRNA(Ala) + L-Arginyl-tRNA(Arg) + 2 L-Asparaginyl-tRNA(Asn) + 6 L-Cysteinyl-tRNA(Cys) + 5 L-Glutaminyl-tRNA(Gln) + 4 Glycyl-tRNA(Gly) + 2 L-Isoleucyl-tRNA(Ile) + 3 L-Leucyl-tRNA(Leu) + 8 L-Lysine-tRNA (Lys) + 3 L-Methionyl-tRNA (Met) + 2 L-Phenylalanyl-tRNA(Phe) + 5 L-Prolyl-tRNA(Pro) + 4 L-Seryl-tRNA(Ser) + L-Threonyl-tRNA(Thr) + 2 L-Valyl-tRNA(Val) + 5 L-Aspartyl-tRNA(Asp) + 4 L-Glutamyl-tRNA(Glu) → 246 H+ + 246 Phosphate + 123 ADP + 123 GDP + tRNA(Tyr) + 3 tRNA(Ala) + tRNA(Arg) + 2 tRNA(Asn) + 6 tRNA(Cys) + 5 tRNA(Gln) + 4 tRNA(Gly) + 2 tRNA(Ile) + 3 tRNA(Leu) + 8 tRNA(Lys) + 3 tRNA(Met) + 2 tRNA(Phe) + 5 tRNA(Pro) + 4 tRNA(Ser) + tRNA(Thr) + 2 tRNA(Val) + 5 tRNA(Asp) + 4 tRNA (Glu) + PAS_chr3_0745_peptide  (cytoplasm)

15899. r_PAS_chr3_0754_peptide_translation
   4294 H2O + 2147 ATP + 2147 GTP + 38 L-Tyrosyl-tRNA(Tyr) + 77 L-Alanyl-tRNA(Ala) + 42 L-Arginyl-tRNA(Arg) + 43 L-Asparaginyl-tRNA(Asn) + 11 L-Cysteinyl-tRNA(Cys) + 42 L-Glutaminyl-tRNA(Gln) + 61 Glycyl-tRNA(Gly) + 19 L-Histidyl-tRNA(His) + 70 L-Isoleucyl-tRNA(Ile) + 93 L-Leucyl-tRNA(Leu) + 103 L-Lysine-tRNA (Lys) + 15 L-Methionyl-tRNA (Met) + 44 L-Phenylalanyl-tRNA(Phe) + 54 L-Prolyl-tRNA(Pro) + 67 L-Seryl-tRNA(Ser) + 57 L-Threonyl-tRNA(Thr) + 22 L-Tryptophanyl-tRNA(Trp) + 63 L-Valyl-tRNA(Val) + 61 L-Aspartyl-tRNA(Asp) + 91 L-Glutamyl-tRNA(Glu) → 4294 H+ + 4294 Phosphate + 2147 ADP + 2147 GDP + 38 tRNA(Tyr) + 77 tRNA(Ala) + 42 tRNA(Arg) + 43 tRNA(Asn) + 11 tRNA(Cys) + 42 tRNA(Gln) + 61 tRNA(Gly) + 19 tRNA(His) + 70 tRNA(Ile) + 93 tRNA(Leu) + 103 tRNA(Lys) + 15 tRNA(Met) + 44 tRNA(Phe) + 54 tRNA(Pro) + 67 tRNA(Ser) + 57 tRNA(Thr) + 22 tRNA(Trp) + 63 tRNA(Val) + 61 tRNA(Asp) + 91 tRNA (Glu) + PAS_chr3_0754_peptide  (cytoplasm)

15900. r_PAS_chr3_0756_peptide_translation
   1230 H2O + 615 ATP + 615 GTP + 13 L-Tyrosyl-tRNA(Tyr) + 23 L-Alanyl-tRNA(Ala) + 17 L-Arginyl-tRNA(Arg) + 8 L-Asparaginyl-tRNA(Asn) + 2 L-Cysteinyl-tRNA(Cys) + 7 L-Glutaminyl-tRNA(Gln) + 25 Glycyl-tRNA(Gly) + 9 L-Histidyl-tRNA(His) + 23 L-Isoleucyl-tRNA(Ile) + 29 L-Leucyl-tRNA(Leu) + 17 L-Lysine-tRNA (Lys) + 10 L-Methionyl-tRNA (Met) + 18 L-Phenylalanyl-tRNA(Phe) + 10 L-Prolyl-tRNA(Pro) + 28 L-Seryl-tRNA(Ser) + 23 L-Threonyl-tRNA(Thr) + 3 L-Tryptophanyl-tRNA(Trp) + 21 L-Valyl-tRNA(Val) + 8 L-Aspartyl-tRNA(Asp) + 13 L-Glutamyl-tRNA(Glu) → 1230 H+ + 1230 Phosphate + 615 ADP + 615 GDP + 13 tRNA(Tyr) + 23 tRNA(Ala) + 17 tRNA(Arg) + 8 tRNA(Asn) + 2 tRNA(Cys) + 7 tRNA(Gln) + 25 tRNA(Gly) + 9 tRNA(His) + 23 tRNA(Ile) + 29 tRNA(Leu) + 17 tRNA(Lys) + 10 tRNA(Met) + 18 tRNA(Phe) + 10 tRNA(Pro) + 28 tRNA(Ser) + 23 tRNA(Thr) + 3 tRNA(Trp) + 21 tRNA(Val) + 8 tRNA(Asp) + 13 tRNA (Glu) + PAS_chr3_0756_peptide  (cytoplasm)

15901. r_PAS_chr3_0761_peptide_translation
   3138 H2O + 1569 ATP + 1569 GTP + 24 L-Tyrosyl-tRNA(Tyr) + 55 L-Alanyl-tRNA(Ala) + 40 L-Arginyl-tRNA(Arg) + 39 L-Asparaginyl-tRNA(Asn) + 9 L-Cysteinyl-tRNA(Cys) + 30 L-Glutaminyl-tRNA(Gln) + 33 Glycyl-tRNA(Gly) + 16 L-Histidyl-tRNA(His) + 54 L-Isoleucyl-tRNA(Ile) + 73 L-Leucyl-tRNA(Leu) + 58 L-Lysine-tRNA (Lys) + 7 L-Methionyl-tRNA (Met) + 28 L-Phenylalanyl-tRNA(Phe) + 34 L-Prolyl-tRNA(Pro) + 81 L-Seryl-tRNA(Ser) + 52 L-Threonyl-tRNA(Thr) + 8 L-Tryptophanyl-tRNA(Trp) + 52 L-Valyl-tRNA(Val) + 43 L-Aspartyl-tRNA(Asp) + 48 L-Glutamyl-tRNA(Glu) → 3138 H+ + 3138 Phosphate + 1569 ADP + 1569 GDP + 24 tRNA(Tyr) + 55 tRNA(Ala) + 40 tRNA(Arg) + 39 tRNA(Asn) + 9 tRNA(Cys) + 30 tRNA(Gln) + 33 tRNA(Gly) + 16 tRNA(His) + 54 tRNA(Ile) + 73 tRNA(Leu) + 58 tRNA(Lys) + 7 tRNA(Met) + 28 tRNA(Phe) + 34 tRNA(Pro) + 81 tRNA(Ser) + 52 tRNA(Thr) + 8 tRNA(Trp) + 52 tRNA(Val) + 43 tRNA(Asp) + 48 tRNA (Glu) + PAS_chr3_0761_peptide  (cytoplasm)

15902. r_PAS_chr3_0763_peptide_translation
   1122 H2O + 561 ATP + 561 GTP + 10 L-Tyrosyl-tRNA(Tyr) + 44 L-Alanyl-tRNA(Ala) + 10 L-Arginyl-tRNA(Arg) + 12 L-Asparaginyl-tRNA(Asn) + 2 L-Cysteinyl-tRNA(Cys) + 9 L-Glutaminyl-tRNA(Gln) + 29 Glycyl-tRNA(Gly) + 4 L-Histidyl-tRNA(His) + 22 L-Isoleucyl-tRNA(Ile) + 23 L-Leucyl-tRNA(Leu) + 4 L-Lysine-tRNA (Lys) + 10 L-Methionyl-tRNA (Met) + 20 L-Phenylalanyl-tRNA(Phe) + 17 L-Prolyl-tRNA(Pro) + 13 L-Seryl-tRNA(Ser) + 14 L-Threonyl-tRNA(Thr) + 8 L-Tryptophanyl-tRNA(Trp) + 14 L-Valyl-tRNA(Val) + 7 L-Aspartyl-tRNA(Asp) + 8 L-Glutamyl-tRNA(Glu) → 1122 H+ + 1122 Phosphate + 561 ADP + 561 GDP + 10 tRNA(Tyr) + 44 tRNA(Ala) + 10 tRNA(Arg) + 12 tRNA(Asn) + 2 tRNA(Cys) + 9 tRNA(Gln) + 29 tRNA(Gly) + 4 tRNA(His) + 22 tRNA(Ile) + 23 tRNA(Leu) + 4 tRNA(Lys) + 10 tRNA(Met) + 20 tRNA(Phe) + 17 tRNA(Pro) + 13 tRNA(Ser) + 14 tRNA(Thr) + 8 tRNA(Trp) + 14 tRNA(Val) + 7 tRNA(Asp) + 8 tRNA (Glu) + PAS_chr3_0763_peptide  (cytoplasm)

15903. r_PAS_chr3_0765_peptide_translation
   2526 H2O + 1263 ATP + 1263 GTP + 21 L-Tyrosyl-tRNA(Tyr) + 23 L-Alanyl-tRNA(Ala) + 27 L-Arginyl-tRNA(Arg) + 34 L-Asparaginyl-tRNA(Asn) + 13 L-Cysteinyl-tRNA(Cys) + 21 L-Glutaminyl-tRNA(Gln) + 25 Glycyl-tRNA(Gly) + 17 L-Histidyl-tRNA(His) + 56 L-Isoleucyl-tRNA(Ile) + 69 L-Leucyl-tRNA(Leu) + 46 L-Lysine-tRNA (Lys) + 8 L-Methionyl-tRNA (Met) + 32 L-Phenylalanyl-tRNA(Phe) + 37 L-Prolyl-tRNA(Pro) + 54 L-Seryl-tRNA(Ser) + 37 L-Threonyl-tRNA(Thr) + 6 L-Tryptophanyl-tRNA(Trp) + 32 L-Valyl-tRNA(Val) + 40 L-Aspartyl-tRNA(Asp) + 33 L-Glutamyl-tRNA(Glu) → 2526 H+ + 2526 Phosphate + 1263 ADP + 1263 GDP + 21 tRNA(Tyr) + 23 tRNA(Ala) + 27 tRNA(Arg) + 34 tRNA(Asn) + 13 tRNA(Cys) + 21 tRNA(Gln) + 25 tRNA(Gly) + 17 tRNA(His) + 56 tRNA(Ile) + 69 tRNA(Leu) + 46 tRNA(Lys) + 8 tRNA(Met) + 32 tRNA(Phe) + 37 tRNA(Pro) + 54 tRNA(Ser) + 37 tRNA(Thr) + 6 tRNA(Trp) + 32 tRNA(Val) + 40 tRNA(Asp) + 33 tRNA (Glu) + PAS_chr3_0765_peptide  (cytoplasm)

15904. r_PAS_chr3_0769_peptide_translation
   1310 H2O + 655 ATP + 655 GTP + 8 L-Tyrosyl-tRNA(Tyr) + 20 L-Alanyl-tRNA(Ala) + 11 L-Arginyl-tRNA(Arg) + 18 L-Asparaginyl-tRNA(Asn) + 3 L-Cysteinyl-tRNA(Cys) + 13 L-Glutaminyl-tRNA(Gln) + 19 Glycyl-tRNA(Gly) + 2 L-Histidyl-tRNA(His) + 23 L-Isoleucyl-tRNA(Ile) + 22 L-Leucyl-tRNA(Leu) + 22 L-Lysine-tRNA (Lys) + 16 L-Methionyl-tRNA (Met) + 18 L-Phenylalanyl-tRNA(Phe) + 14 L-Prolyl-tRNA(Pro) + 34 L-Seryl-tRNA(Ser) + 34 L-Threonyl-tRNA(Thr) + 5 L-Tryptophanyl-tRNA(Trp) + 25 L-Valyl-tRNA(Val) + 7 L-Aspartyl-tRNA(Asp) + 13 L-Glutamyl-tRNA(Glu) → 1310 H+ + 1310 Phosphate + 655 ADP + 655 GDP + 8 tRNA(Tyr) + 20 tRNA(Ala) + 11 tRNA(Arg) + 18 tRNA(Asn) + 3 tRNA(Cys) + 13 tRNA(Gln) + 19 tRNA(Gly) + 2 tRNA(His) + 23 tRNA(Ile) + 22 tRNA(Leu) + 22 tRNA(Lys) + 16 tRNA(Met) + 18 tRNA(Phe) + 14 tRNA(Pro) + 34 tRNA(Ser) + 34 tRNA(Thr) + 5 tRNA(Trp) + 25 tRNA(Val) + 7 tRNA(Asp) + 13 tRNA (Glu) + PAS_chr3_0769_peptide  (cytoplasm)

15905. r_PAS_chr3_0770_peptide_translation
   3150 H2O + 1575 ATP + 1575 GTP + 20 L-Tyrosyl-tRNA(Tyr) + 65 L-Alanyl-tRNA(Ala) + 23 L-Arginyl-tRNA(Arg) + 39 L-Asparaginyl-tRNA(Asn) + 5 L-Cysteinyl-tRNA(Cys) + 24 L-Glutaminyl-tRNA(Gln) + 84 Glycyl-tRNA(Gly) + 12 L-Histidyl-tRNA(His) + 55 L-Isoleucyl-tRNA(Ile) + 63 L-Leucyl-tRNA(Leu) + 54 L-Lysine-tRNA (Lys) + 21 L-Methionyl-tRNA (Met) + 29 L-Phenylalanyl-tRNA(Phe) + 39 L-Prolyl-tRNA(Pro) + 33 L-Seryl-tRNA(Ser) + 49 L-Threonyl-tRNA(Thr) + 5 L-Tryptophanyl-tRNA(Trp) + 71 L-Valyl-tRNA(Val) + 52 L-Aspartyl-tRNA(Asp) + 44 L-Glutamyl-tRNA(Glu) → 3150 H+ + 3150 Phosphate + 1575 ADP + 1575 GDP + 20 tRNA(Tyr) + 65 tRNA(Ala) + 23 tRNA(Arg) + 39 tRNA(Asn) + 5 tRNA(Cys) + 24 tRNA(Gln) + 84 tRNA(Gly) + 12 tRNA(His) + 55 tRNA(Ile) + 63 tRNA(Leu) + 54 tRNA(Lys) + 21 tRNA(Met) + 29 tRNA(Phe) + 39 tRNA(Pro) + 33 tRNA(Ser) + 49 tRNA(Thr) + 5 tRNA(Trp) + 71 tRNA(Val) + 52 tRNA(Asp) + 44 tRNA (Glu) + PAS_chr3_0770_peptide  (cytoplasm)

15906. r_PAS_chr3_0781_peptide_translation
   2818 H2O + 1409 ATP + 1409 GTP + 29 L-Tyrosyl-tRNA(Tyr) + 45 L-Alanyl-tRNA(Ala) + 46 L-Arginyl-tRNA(Arg) + 45 L-Asparaginyl-tRNA(Asn) + 9 L-Cysteinyl-tRNA(Cys) + 14 L-Glutaminyl-tRNA(Gln) + 43 Glycyl-tRNA(Gly) + 21 L-Histidyl-tRNA(His) + 45 L-Isoleucyl-tRNA(Ile) + 69 L-Leucyl-tRNA(Leu) + 34 L-Lysine-tRNA (Lys) + 14 L-Methionyl-tRNA (Met) + 31 L-Phenylalanyl-tRNA(Phe) + 31 L-Prolyl-tRNA(Pro) + 46 L-Seryl-tRNA(Ser) + 36 L-Threonyl-tRNA(Thr) + 8 L-Tryptophanyl-tRNA(Trp) + 45 L-Valyl-tRNA(Val) + 47 L-Aspartyl-tRNA(Asp) + 46 L-Glutamyl-tRNA(Glu) → 2818 H+ + 2818 Phosphate + 1409 ADP + 1409 GDP + 29 tRNA(Tyr) + 45 tRNA(Ala) + 46 tRNA(Arg) + 45 tRNA(Asn) + 9 tRNA(Cys) + 14 tRNA(Gln) + 43 tRNA(Gly) + 21 tRNA(His) + 45 tRNA(Ile) + 69 tRNA(Leu) + 34 tRNA(Lys) + 14 tRNA(Met) + 31 tRNA(Phe) + 31 tRNA(Pro) + 46 tRNA(Ser) + 36 tRNA(Thr) + 8 tRNA(Trp) + 45 tRNA(Val) + 47 tRNA(Asp) + 46 tRNA (Glu) + PAS_chr3_0781_peptide  (cytoplasm)